Microbial metabolism in diverse environments - Fragaria vesca (woodland strawberry) (part 2 of 2)
KEGG pathway fve01120
Organism: Fragaria vesca (woodland strawberry) (Eukaryotes > Plants > Eudicots > Rose family)
Projected from a reference pathway through KEGG orthologs, so not all of it need apply to this organism.

Further reactions:
  L-Glutamyl-tRNA(Glu) <=> (S)-4-Amino-5-oxopentanoate. L-Glutamyl-tRNA(Glu) + NADPH + H+ <=> (S)-4-Amino-5-oxopentanoate + tRNA(Glu) + NADP+ (R04109, EC 1.2.1.70). Catalysed by glutamyl-tRNA reductase: 101302076, 101310196.
  (S)-4-Amino-5-oxopentanoate <=> 5-Aminolevulinate. 5-Aminolevulinate <=> (S)-4-Amino-5-oxopentanoate (R02272, EC 5.4.3.8). Catalysed by glutamate-1-semialdehyde 2,1-aminomutase: 101294062.
  5-Aminolevulinate <=> Porphobilinogen. 2 5-Aminolevulinate <=> Porphobilinogen + 2 H2O (R00036, EC 4.2.1.24). Catalysed by porphobilinogen synthase: 101303675.
  Porphobilinogen <=> Hydroxymethylbilane. 4 Porphobilinogen + H2O <=> Hydroxymethylbilane + 4 Ammonia (R00084, EC 2.5.1.61). Catalysed by hydroxymethylbilane synthase: 101297871, 101313794.
  Hydroxymethylbilane <=> Uroporphyrinogen III. Hydroxymethylbilane <=> Uroporphyrinogen III + H2O (R03165, EC 4.2.1.75). Catalysed by uroporphyrinogen-III synthase: 101313861.
  Uroporphyrinogen III <=> Precorrin 2. 2 S-Adenosyl-L-methionine + Uroporphyrinogen III <=> 2 S-Adenosyl-L-homocysteine + Precorrin 2 (R03194, EC 2.1.1.107). Catalysed by uroporphyrin-III C-methyltransferase: 101311702.
  Isocitrate <=> Glyoxylate. Isocitrate <=> Succinate + Glyoxylate (R00479, EC 4.1.3.1). Catalysed by isocitrate/methylisocitrate lyase: 101311703.
  Isocitrate <=> 2-Oxoglutarate. Isocitrate + NAD+ <=> 2-Oxoglutarate + CO2 + NADH + H+ (R00709, EC 1.1.1.41). Catalysed by isocitrate dehydrogenase (NAD+): 101290789, 101297305, 101303449.
  3-Phospho-D-glycerate <=> 3-Phosphonooxypyruvate. 3-Phospho-D-glycerate + NAD+ <=> 3-Phosphonooxypyruvate + NADH + H+ (R01513, EC 1.1.1.95). Catalysed by D-3-phosphoglycerate dehydrogenase / 2-oxoglutarate reductase: 101310343, 101310914.
  D-Glyceraldehyde 3-phosphate <=> 3-Phospho-D-glycerate. D-Glyceraldehyde 3-phosphate + NADP+ + H2O <=> 3-Phospho-D-glycerate + NADPH + H+ (R01058, EC 1.2.1.9). Catalysed by glyceraldehyde-3-phosphate dehydrogenase (NADP+): 101310052.
  D-Fructose 6-phosphate <=> D-Fructose 1,6-bisphosphate. Diphosphate + D-Fructose 6-phosphate <=> Orthophosphate + D-Fructose 1,6-bisphosphate (R00764, EC 2.7.1.90). Catalysed by diphosphate-dependent phosphofructokinase: 101294972, 101305245, 101311377.
  D-Ribose 5-phosphate <=> 5-Phospho-alpha-D-ribose 1-diphosphate. ATP + D-Ribose 5-phosphate <=> AMP + 5-Phospho-alpha-D-ribose 1-diphosphate (R01049, EC 2.7.6.1). Catalysed by ribose-phosphate pyrophosphokinase: 101293304, 101298065.
  L-Pipecolate <=> (S)-2,3,4,5-Tetrahydropyridine-2-carboxylate. L-Pipecolate + Oxygen <=> (S)-2,3,4,5-Tetrahydropyridine-2-carboxylate + Hydrogen peroxide (R02204, EC 1.5.3.7). Catalysed by sarcosine oxidase / L-pipecolate oxidase: 101308926.
  L-2-Aminoadipate 6-semialdehyde <=> L-2-Aminoadipate. L-2-Aminoadipate 6-semialdehyde + NAD+ + H2O <=> L-2-Aminoadipate + NADH + H+ (R03102, EC 1.2.1.31). Catalysed by aldehyde dehydrogenase family 7 member A1: 101298824.
  L-2-Aminoadipate 6-semialdehyde <=> L-2-Aminoadipate. L-2-Aminoadipate 6-semialdehyde + NADP+ + H2O <=> L-2-Aminoadipate + NADPH + H+ (R03103, EC 1.2.1.31). Catalysed by aldehyde dehydrogenase family 7 member A1: 101298824.
  L-Serine <=> O-Acetyl-L-serine. L-Serine + Acetyl-CoA <=> O-Acetyl-L-serine + CoA (R00586, EC 2.3.1.30). Catalysed by serine O-acetyltransferase: 101292370, 101303156, 101314983.
  Hydrogen sulfide + O-Acetyl-L-serine <=> Acetate + L-Cysteine. O-Acetyl-L-serine + Hydrogen sulfide <=> L-Cysteine + Acetate (R00897, EC 2.5.1.47). Catalysed by cysteine synthase: 101290963, 101291252, 101291539, 101291839, 101295011, 101304383, 101314147; L-3-cyanoalanine synthase/ cysteine synthase: 101292050.
  L-Serine <=> 5,10-Methylenetetrahydromethanopterin. L-Serine + 5,6,7,8-Tetrahydromethanopterin <=> 5,10-Methylenetetrahydromethanopterin + Glycine + H2O (R09099, EC 2.1.2.1). Catalysed by glycine hydroxymethyltransferase: 101297180, 101297877, 101302297, 101303114, 101307837, 101310745.
  2-Phospho-D-glycerate <=> 3-Phospho-D-glycerate (R01518, EC 5.4.2.11, 5.4.2.12). Catalysed by 2,3-bisphosphoglycerate-dependent phosphoglycerate mutase: 101307636, 101309348; 2,3-bisphosphoglycerate-independent phosphoglycerate mutase: 101294379; 2,3-bisphosphoglycerate-dependent phosphoglycerate mutase: 101296432.
  alpha-D-Glucose 6-phosphate <=> beta-D-Fructose 6-phosphate (R02740, EC 5.3.1.9). Catalysed by glucose-6-phosphate isomerase: 101301360, 101314663.
  Homogentisate <=> 4-Maleylacetoacetate. Homogentisate + Oxygen <=> 4-Maleylacetoacetate (R02519, EC 1.13.11.5). Catalysed by homogentisate 1,2-dioxygenase: 101300702.
  4-Maleylacetoacetate <=> 4-Fumarylacetoacetate (R03181, EC 5.2.1.2). Catalysed by maleylacetoacetate isomerase: 101294010, 101298712.
  3-Fumarylpyruvate <=> Fumarate + Pyruvate. 3-Fumarylpyruvate + H2O <=> Fumarate + Pyruvate (R01085, EC 3.7.1.5). Catalysed by acylpyruvate hydrolase: 101291042.
  Formate <=> CO2. Formate + NAD+ <=> H+ + CO2 + NADH (R00519, EC 1.17.1.9). Catalysed by formate dehydrogenase: 101292916.
  S-(Hydroxymethyl)glutathione <=> S-Formylglutathione. S-(Hydroxymethyl)glutathione + NAD+ <=> S-Formylglutathione + NADH + H+ (R06983, EC 1.1.1.284). Catalysed by S-(hydroxymethyl)glutathione dehydrogenase / alcohol dehydrogenase: 101296540, 101297401, 101299735, 101300020, 101306577, 101315284.
  S-Formylglutathione <=> Formate. S-Formylglutathione + H2O <=> Formate + Glutathione (R00527, EC 3.1.2.12). Catalysed by S-formylglutathione hydrolase: 101306250.
  D-Gluconic acid <=> 6-Phospho-D-gluconate. ATP + D-Gluconic acid <=> ADP + 6-Phospho-D-gluconate (R01737, EC 2.7.1.12). Catalysed by gluconokinase: 105353312.
  L-Aspartate 4-semialdehyde <=> (2S,4S)-4-Hydroxy-2,3,4,5-tetrahydrodipicolinate. L-Aspartate 4-semialdehyde + Pyruvate <=> (2S,4S)-4-Hydroxy-2,3,4,5-tetrahydrodipicolinate + H2O (R10147, EC 4.3.3.7). Catalysed by 4-hydroxy-tetrahydrodipicolinate synthase: 101314987.
  Xanthine <=> Urate. Xanthine + NAD+ + H2O <=> Urate + NADH + H+ (R02103, EC 1.17.1.4). Catalysed by xanthine dehydrogenase/oxidase: 101298861.
  Urate <=> 5-Hydroxyisourate. Urate + Oxygen + H2O <=> 5-Hydroxyisourate + Hydrogen peroxide (R02106, EC 1.7.3.3). Catalysed by urate oxidase: 101304417.
  (S)-Allantoin <=> Allantoate. (S)-Allantoin + H2O <=> Allantoate (R02425, EC 3.5.2.5). Catalysed by allantoinase: 101291733, 101297414.
  Urea <=> HCO3- + Ammonia. Urea + 2 H2O <=> HCO3- + 2 Ammonia (R13420, EC 3.5.1.5). Catalysed by urease: 101301460.
  Ammonia <=> L-Glutamine. ATP + L-Glutamate + Ammonia <=> ADP + Orthophosphate + L-Glutamine (R00253, EC 6.3.1.2). Catalysed by glutamine synthetase: 101293387, 101299235, 101301391, 101302825.
  (S)-Ureidoglycolate <=> Ammonia + CO2. (S)-Ureidoglycolate + H2O <=> Glyoxylate + 2 Ammonia + CO2 (R00469, EC 3.5.1.116). Catalysed by ureidoglycolate amidohydrolase: 101301243.
  Allantoate <=> (S)-Ureidoglycine. Allantoate + H2O <=> (S)-Ureidoglycine + Ammonia + CO2 (R02423, EC 3.5.3.9). Catalysed by allantoate deiminase: 101299647.
  (S)-Ureidoglycine <=> (S)-Ureidoglycolate. (S)-Ureidoglycine + H2O <=> (S)-Ureidoglycolate + Ammonia (R05554, EC 3.5.3.26). Catalysed by (S)-ureidoglycine aminohydrolase: 101309352.
  1,3,7-Trimethyluric acid <=> 3,6,8-Trimethylallantoin. 1,3,7-Trimethyluric acid + Oxygen + 2 H2O <=> 3,6,8-Trimethylallantoin + CO2 + Hydrogen peroxide (R07981, EC 1.7.3.3). Catalysed by urate oxidase: 101304417.
  Acrylic acid <=> Acrylamide. Acrylic acid + Ammonia <=> Acrylamide + H2O (R05551, EC 3.5.1.4). Catalysed by amidase: 101299781, 101302724, 101306479.
  Sulfate <=> Adenylyl sulfate. ADP + Sulfate <=> Orthophosphate + Adenylyl sulfate (R00530, EC 2.7.7.5). Catalysed by sulfate adenylyltransferase (ADP) / adenylylsulfatase: 101305557.
  3'-Phosphoadenylyl sulfate <=> Adenylyl sulfate. 3'-Phosphoadenylyl sulfate + H2O <=> Adenylyl sulfate + Orthophosphate (R00508, EC 3.1.3.7). Catalysed by 3'(2'), 5'-bisphosphate nucleotidase: 101291212, 101298775, 101299277; 3'(2'), 5'-bisphosphate nucleotidase / inositol polyphosphate 1-phosphatase: 101292053.
  Sulfite <=> Sulfate. Sulfite + Oxygen + H2O <=> Sulfate + Hydrogen peroxide (R00533, EC 1.8.3.1). Catalysed by sulfite oxidase: 101290785, 101302616.
  Sulfite <=> Adenylyl sulfate. AMP + Sulfite + Glutathione disulfide <=> Adenylyl sulfate + 2 Glutathione (R05717, EC 1.8.4.9). Catalysed by adenylyl-sulfate reductase (glutathione): 101296464.
  S-Sulfanylglutathione <=> Sulfite. S-Sulfanylglutathione + Oxygen + H2O <=> Glutathione + Sulfite (R08678, EC 1.13.11.18). Catalysed by sulfur dioxygenase: 101313434.
  Methanethiol <=> Hydrogen sulfide. Methanethiol + Oxygen + H2O <=> Hydrogen sulfide + Formaldehyde + Hydrogen peroxide (R01851, EC 1.8.3.4). Catalysed by methanethiol oxidase: 101305933.
  Thiosulfate <=> Sulfite. Thiosulfate + Cyanide ion <=> Sulfite + Thiocyanate (R01931, EC 2.8.1.1). Catalysed by thiosulfate/3-mercaptopyruvate sulfurtransferase: 101309665.
  D-Glucose 1-phosphate <=> UDP-glucose. UTP + D-Glucose 1-phosphate <=> Diphosphate + UDP-glucose (R00289, EC 2.7.7.64, 2.7.7.9). Catalysed by UTP--glucose-1-phosphate uridylyltransferase: 101292634, 101297878; UDP-sugar pyrophosphorylase: 101297604.
  UDP-glucose <=> UDP-glucuronate. UDP-glucose + H2O + 2 NAD+ <=> UDP-glucuronate + 2 NADH + 2 H+ (R00286, EC 1.1.1.22). Catalysed by UDPglucose 6-dehydrogenase: 101291231, 101291759, 101292899, 101311843, 105350189.
  O-Phospho-L-serine <=> L-Serine. O-Phospho-L-serine + H2O <=> L-Serine + Orthophosphate (R00582, EC 3.1.3.3). Catalysed by phosphoserine phosphatase: 101312729.
  Ethanol <=> Acetaldehyde. Ethanol + NADP+ <=> Acetaldehyde + NADPH + H+ (R00746, EC 1.1.1.2). Catalysed by alcohol dehydrogenase (NADP+): 101302157, 101308011, 101308102, 101308393, 101309170, 101310037.
  Ethanol <=> Acetaldehyde. Ethanol + NAD+ <=> Acetaldehyde + NADH + H+ (R00754, EC 1.1.1.1). Catalysed by alcohol dehydrogenase: 101300873, 101301159, 101308286; S-(hydroxymethyl)glutathione dehydrogenase / alcohol dehydrogenase: 101296540, 101297401, 101299735, 101300020, 101306577, 101315284; alcohol dehydrogenase class-P: 101311060, 101311341.
  D-Fructose 1-phosphate <=> Glycerone phosphate. D-Fructose 1-phosphate <=> Glycerone phosphate + D-Glyceraldehyde (R02568, EC 4.1.2.13). Catalysed by fructose-bisphosphate aldolase, class I: 101299626, 101300606, 101302070, 101304014, 101304303.
  alpha-D-Glucose <=> beta-D-Glucose (R01602, EC 5.1.3.3). Catalysed by aldose 1-epimerase: 101296017, 101305174, 101312927.
  beta-D-Glucose <=> beta-D-Glucose 6-phosphate. ATP + beta-D-Glucose <=> ADP + beta-D-Glucose 6-phosphate (R01600, EC 2.7.1.1). Catalysed by hexokinase: 101297661, 101302670, 101304625, 101308249.
  alpha-D-Glucose <=> alpha-D-Glucose 6-phosphate. ATP + alpha-D-Glucose <=> ADP + alpha-D-Glucose 6-phosphate (R01786, EC 2.7.1.1). Catalysed by hexokinase: 101297661, 101302670, 101304625, 101308249.
  D-Glucose 1-phosphate <=> alpha-D-Glucose 6-phosphate (R00959, EC 5.4.2.2). Catalysed by phosphoglucomutase: 101302642, 101306763.
  Benzoyl phosphate <=> Benzoate. Benzoyl phosphate + H2O <=> Benzoate + Orthophosphate (R01421, EC 3.6.1.7). Catalysed by acylphosphatase: 101296128.
  D-Glucuronate <=> D-Glucuronate 1-phosphate. ATP + D-Glucuronate <=> ADP + D-Glucuronate 1-phosphate (R01476, EC 2.7.1.43). Catalysed by glucuronokinase: 101309753.
  D-Glucuronate 1-phosphate <=> UDP-glucuronate. UTP + D-Glucuronate 1-phosphate <=> Diphosphate + UDP-glucuronate (R01381, EC 2.7.7.64). Catalysed by UDP-sugar pyrophosphorylase: 101297604.
  Pyridoxine <=> Pyridoxal. Pyridoxine + NADP+ <=> Pyridoxal + NADPH + H+ (R01708, EC 1.1.1.65). Catalysed by pyridoxine 4-dehydrogenase: 101305025.
  Pyridoxamine <=> Pyridoxal. Pyridoxamine + H2O + Oxygen <=> Pyridoxal + Ammonia + Hydrogen peroxide (R01710, EC 1.4.3.5). Catalysed by pyridoxamine 5'-phosphate oxidase: 101306166; pyridoxal 5'-phosphate synthase / NAD(P)H-hydrate epimerase: 101310419.
  Pyridoxine <=> Pyridoxal. Pyridoxine + Oxygen <=> Pyridoxal + Hydrogen peroxide (R01711, EC 1.4.3.5). Catalysed by pyridoxamine 5'-phosphate oxidase: 101306166; pyridoxal 5'-phosphate synthase / NAD(P)H-hydrate epimerase: 101310419.
  L-Homoserine <=> O-Phospho-L-homoserine. ATP + L-Homoserine <=> ADP + O-Phospho-L-homoserine (R01771, EC 2.7.1.39). Catalysed by homoserine kinase: 101311541.
  O-Phospho-L-homoserine <=> L-Threonine. O-Phospho-L-homoserine + H2O <=> L-Threonine + Orthophosphate (R01466, EC 4.2.3.1). Catalysed by threonine synthase: 101305202, 101306676.
  L-Threonine <=> Glycine. L-Threonine <=> Glycine + Acetaldehyde (R00751, EC 4.1.2.48). Catalysed by threonine aldolase: 101292031.
  L-Homoserine <=> L-Aspartate 4-semialdehyde. L-Homoserine + NAD+ <=> L-Aspartate 4-semialdehyde + NADH + H+ (R01773, EC 1.1.1.3). Catalysed by bifunctional aspartokinase / homoserine dehydrogenase 1: 101292645.
  L-Homoserine <=> L-Aspartate 4-semialdehyde. L-Homoserine + NADP+ <=> L-Aspartate 4-semialdehyde + NADPH + H+ (R01775, EC 1.1.1.3). Catalysed by bifunctional aspartokinase / homoserine dehydrogenase 1: 101292645.
  Pectin <=> Pectate. Pectin + n H2O <=> n Methanol + Pectate (R02362, EC 3.1.1.11). Catalysed by pectinesterase: 101291210, 101291528, 101291827, 101292122, 101292205, 101292772, 101293680, 101294778, 101294998, 101295275, 101296228, 101297879, 101297929, 101298219, 101298448, 101298537, 101298722, 101298751, 101299906, 101300386, 101304487, 101306089, 101306186, 101307093, 101308696, 101309577, 101309718, 101310153, 101311026, 101311252, 101313085, 101313376, 105352879, 105353113.
  Pectate <=> Digalacturonate. Pectate + H2O <=> Digalacturonate + Pectate (R02360, EC 3.2.1.15). Catalysed by polygalacturonase: 101293028, 101296139, 101296237, 101296519, 101297017, 101297304, 101297579, 101297807, 101298056, 101298095, 101302645, 101302685, 101303072, 101304649, 101304682, 101308325, 101308712, 101309075, 101313046.
  Digalacturonate <=> D-Galacturonate. Digalacturonate + H2O <=> 2 D-Galacturonate (R07413, EC 3.2.1.67). Catalysed by galacturan 1,4-alpha-galacturonidase: 101291577, 101291794, 101295197, 101295263, 101296770, 101297522, 101298405, 101299084, 101301145, 101302248, 101302793, 101304194, 101304714, 101305013, 101309590, 101311308, 101312527, 101312989, 101313285, 101315325, 105350095, 105350740, 105350804.
  Pectate <=> 4-(4-Deoxy-alpha-D-gluc-4-enuronosyl)-D-galacturonate. Pectate <=> 4-(4-Deoxy-alpha-D-gluc-4-enuronosyl)-D-galacturonate + Pectate (R02361, EC 4.2.2.2). Catalysed by pectate lyase: 101291074, 101291559, 101291580, 101291946, 101293102, 101293631, 101295811, 101298333, 101300699, 101301735, 101304327, 101310083, 101310604, 101312551, 101314382, 101314448, 101315454.
  (S)-Lactate <=> Pyruvate. (S)-Lactate + NAD+ <=> Pyruvate + NADH + H+ (R00703, EC 1.1.1.27). Catalysed by L-lactate dehydrogenase: 101310897.
  6-Hydroxyhexanoic acid <=> Adipate semialdehyde. 6-Hydroxyhexanoic acid + NADP+ <=> Adipate semialdehyde + NADPH + H+ (R05231, EC 1.1.1.2). Catalysed by alcohol dehydrogenase (NADP+): 101302157, 101308011, 101308102, 101308393, 101309170, 101310037.
  LL-2,6-Diaminoheptanedioate <=> meso-2,6-Diaminoheptanedioate (R02735, EC 5.1.1.7). Catalysed by diaminopimelate epimerase: 101314674.
  meso-2,6-Diaminoheptanedioate <=> L-Lysine. meso-2,6-Diaminoheptanedioate <=> L-Lysine + CO2 (R00451, EC 4.1.1.20). Catalysed by diaminopimelate decarboxylase: 101310759.
  3-Hydroxy-3-(4-methylpent-3-en-1-yl)glutaryl-CoA <=> 7-Methyl-3-oxo-6-octenoyl-CoA. 3-Hydroxy-3-(4-methylpent-3-en-1-yl)glutaryl-CoA <=> 7-Methyl-3-oxo-6-octenoyl-CoA + Acetate (R08090, EC 4.1.3.4). Catalysed by hydroxymethylglutaryl-CoA lyase: 101302590, 101308719, 105351650.
  (2E)-5-Methylhexa-2,4-dienoyl-CoA <=> 3-Hydroxy-5-methylhex-4-enoyl-CoA. (2E)-5-Methylhexa-2,4-dienoyl-CoA + H2O <=> 3-Hydroxy-5-methylhex-4-enoyl-CoA (R08093, EC 4.2.1.17). Catalysed by enoyl-CoA hydratase: 101304553.
  O-Phospho-L-serine <=> 3-Phosphonooxypyruvate. O-Phospho-L-serine + 2-Oxoglutarate <=> 3-Phosphonooxypyruvate + L-Glutamate (R04173, EC 2.6.1.52). Catalysed by phosphoserine aminotransferase: 101302583.
  2,3,4,5-Tetrahydrodipicolinate <=> (2S,4S)-4-Hydroxy-2,3,4,5-tetrahydrodipicolinate. 2,3,4,5-Tetrahydrodipicolinate + NAD+ + H2O <=> (2S,4S)-4-Hydroxy-2,3,4,5-tetrahydrodipicolinate + NADH + H+ (R04198, EC 1.17.1.8). Catalysed by 4-hydroxy-tetrahydrodipicolinate reductase: 101312212.
  2,3,4,5-Tetrahydrodipicolinate <=> (2S,4S)-4-Hydroxy-2,3,4,5-tetrahydrodipicolinate. 2,3,4,5-Tetrahydrodipicolinate + NADP+ + H2O <=> (2S,4S)-4-Hydroxy-2,3,4,5-tetrahydrodipicolinate + NADPH + H+ (R04199, EC 1.17.1.8). Catalysed by 4-hydroxy-tetrahydrodipicolinate reductase: 101312212.
  Chloroacetaldehyde <=> Chloroacetic acid. Chloroacetaldehyde + NAD+ + H2O <=> Chloroacetic acid + NADH + H+ (R05286, EC 1.2.1.3). Catalysed by aldehyde dehydrogenase (NAD+): 101298221, 101309287, 101310892, 101311183, 101311533, 101313059.
  trans-3-Chloro-2-propene-1-ol <=> trans-3-Chloroallyl aldehyde. trans-3-Chloro-2-propene-1-ol + NAD+ <=> trans-3-Chloroallyl aldehyde + NADH + H+ (R05233, EC 1.1.1.1). Catalysed by alcohol dehydrogenase: 101300873, 101301159, 101308286; S-(hydroxymethyl)glutathione dehydrogenase / alcohol dehydrogenase: 101296540, 101297401, 101299735, 101300020, 101306577, 101315284.
  trans-3-Chloroallyl aldehyde <=> trans-3-Chloroacrylic acid. trans-3-Chloroallyl aldehyde + H2O <=> trans-3-Chloroacrylic acid + 2 H+ (R05237, EC 1.2.1.3). Catalysed by aldehyde dehydrogenase (NAD+): 101298221, 101309287, 101310892, 101311183, 101311533, 101313059.
  cis-3-Chloro-2-propene-1-ol <=> cis-3-Chloroallyl aldehyde. cis-3-Chloro-2-propene-1-ol + NAD+ <=> cis-3-Chloroallyl aldehyde + NADH + H+ (R05234, EC 1.1.1.1). Catalysed by alcohol dehydrogenase: 101300873, 101301159, 101308286; S-(hydroxymethyl)glutathione dehydrogenase / alcohol dehydrogenase: 101296540, 101297401, 101299735, 101300020, 101306577, 101315284.
  cis-3-Chloroallyl aldehyde <=> cis-3-Chloroacrylic acid. cis-3-Chloroallyl aldehyde + H2O <=> cis-3-Chloroacrylic acid + 2 H+ (R05238, EC 1.2.1.3). Catalysed by aldehyde dehydrogenase (NAD+): 101298221, 101309287, 101310892, 101311183, 101311533, 101313059.
  1-Hydroxymethylnaphthalene <=> 1-Naphthaldehyde. 1-Hydroxymethylnaphthalene + NAD+ <=> 1-Naphthaldehyde + NADH + H+ (R06917, EC 1.1.1.1). Catalysed by alcohol dehydrogenase: 101300873, 101301159, 101308286; S-(hydroxymethyl)glutathione dehydrogenase / alcohol dehydrogenase: 101296540, 101297401, 101299735, 101300020, 101306577, 101315284.
  (2-Naphthyl)methanol <=> 2-Naphthaldehyde. (2-Naphthyl)methanol + NAD+ <=> 2-Naphthaldehyde + NADH + H+ (R06927, EC 1.1.1.1). Catalysed by alcohol dehydrogenase: 101300873, 101301159, 101308286; S-(hydroxymethyl)glutathione dehydrogenase / alcohol dehydrogenase: 101296540, 101297401, 101299735, 101300020, 101306577, 101315284.
  2-Phenylacetamide <=> Phenylacetic acid. 2-Phenylacetamide + H2O <=> Phenylacetic acid + Ammonia (R02540, EC 3.5.1.4). Catalysed by amidase: 101299781, 101302724, 101306479.
  Benzamide <=> Benzoate. Benzamide + H2O <=> Benzoate + Ammonia (R05590, EC 3.5.1.4). Catalysed by amidase: 101299781, 101302724, 101306479.
  (R)-Lactate <=> Methylglyoxal. (R)-Lactate <=> Methylglyoxal + H2O (R09796, EC 4.2.1.130). Catalysed by D-lactate dehydratase: 101301721, 101313350.

Other genes on the map:
  101292996: probable isoprenylcysteine alpha-carbonyl methylesterase ICMEL1 [K15889; EC 3.1.1.-]
  101296126: probable isoprenylcysteine alpha-carbonyl methylesterase ICMEL2 [K15889; EC 3.1.1.-]

Modules complete in this genome:
  Pentose phosphate pathway (Pentose phosphate cycle) (M00004)
  Pentose phosphate pathway, oxidative phase, glucose-6P => ribulose-5P (M00006)
  Pentose phosphate pathway, non-oxidative phase, fructose-6P => ribose-5P (M00007)
  C4-dicarboxylic acid cycle, phosphoenolpyruvate carboxykinase type (M00170)
  C4-dicarboxylic acid cycle, NAD - malic enzyme type (M00171)
  C4-dicarboxylic acid cycle, NADP - malic enzyme type (M00172)
  Assimilatory nitrate reduction, nitrate => ammonia (M00531)
  CAM (Crassulacean acid metabolism), dark (M00168)
  Reductive pentose phosphate cycle (Calvin cycle) (M00165)
  CAM (Crassulacean acid metabolism), light (M00169)
